Pathway: Metabolic pathways - Klebsiella pneumoniae subsp. pneumoniae KPR0928 (part 2 of 11)
KEGG pathway kpq01100
Organism: Klebsiella pneumoniae subsp. pneumoniae KPR0928 (Prokaryotes > Bacteria > Enterobacteria > Klebsiella)
Projected from a reference pathway through KEGG orthologs, so not all of it need apply to this organism.

De novo purine biosynthesis, PRPP + glutamine => IMP (module M00048, complete in this genome):
9) 1-(5'-Phosphoribosyl)-5-amino-4-(N-succinocarboxamide)-imidazole <=> 1-(5'-Phosphoribosyl)-5-amino-4-imidazolecarboxamide. 1-(5'-Phosphoribosyl)-5-amino-4-(N-succinocarboxamide)-imidazole <=> Fumarate + 1-(5'-Phosphoribosyl)-5-amino-4-imidazolecarboxamide (R04559, EC 4.3.2.2). Catalysed by adenylosuccinate lyase: KPR0928_10215.
10) 1-(5'-Phosphoribosyl)-5-amino-4-imidazolecarboxamide <=> 1-(5'-Phosphoribosyl)-5-formamido-4-imidazolecarboxamide. 10-Formyltetrahydrofolate + 1-(5'-Phosphoribosyl)-5-amino-4-imidazolecarboxamide <=> Tetrahydrofolate + 1-(5'-Phosphoribosyl)-5-formamido-4-imidazolecarboxamide (R04560, EC 2.1.2.3). Catalysed by phosphoribosylaminoimidazolecarboxamide formyltransferase / IMP cyclohydrolase: purH (KPR0928_01225).
11) 1-(5'-Phosphoribosyl)-5-formamido-4-imidazolecarboxamide <=> IMP. IMP + H2O <=> 1-(5'-Phosphoribosyl)-5-formamido-4-imidazolecarboxamide (R01127, EC 3.5.4.10). Catalysed by phosphoribosylaminoimidazolecarboxamide formyltransferase / IMP cyclohydrolase: purH.

Pentose phosphate pathway (Pentose phosphate cycle) (module M00004, complete in this genome):
1) beta-D-Glucose 6-phosphate <=> D-Glucono-1,5-lactone 6-phosphate. beta-D-Glucose 6-phosphate + NADP+ <=> D-Glucono-1,5-lactone 6-phosphate + NADPH + H+ (R02736, EC 1.1.1.363, 1.1.1.49). Catalysed by glucose-6-phosphate 1-dehydrogenase: KPR0928_16580. Alternatively: beta-D-Glucose 6-phosphate + NAD+ <=> D-Glucono-1,5-lactone 6-phosphate + NADH + H+ (R10907, EC 1.1.1.363). Catalysed by glucose-6-phosphate 1-dehydrogenase: KPR0928_16580.
2) D-Glucono-1,5-lactone 6-phosphate <=> 6-Phospho-D-gluconate. D-Glucono-1,5-lactone 6-phosphate + H2O <=> 6-Phospho-D-gluconate (R02035, EC 3.1.1.31). Catalysed by 6-phosphogluconolactonase: KPR0928_02505, KPR0928_07955.
3) 6-Phospho-D-gluconate <=> D-Ribulose 5-phosphate. 6-Phospho-D-gluconate + NADP+ <=> D-Ribulose 5-phosphate + CO2 + NADPH + H+ (R01528, EC 1.1.1.44). Catalysed by 6-phosphogluconate dehydrogenase: KPR0928_17400. Alternatively: 6-Phospho-D-gluconate + NAD+ <=> D-Ribulose 5-phosphate + CO2 + NADH + H+ (R10221, EC 1.1.1.343). Catalysed by 6-phosphogluconate dehydrogenase: KPR0928_17400.
4) D-Ribulose 5-phosphate <=> D-Xylulose 5-phosphate (R01529, EC 5.1.3.1). Catalysed by ribulose-phosphate 3-epimerase: KPR0928_23955.
5) From the product of step 3: D-Ribulose 5-phosphate <=> D-Ribose 5-phosphate. D-Ribose 5-phosphate <=> D-Ribulose 5-phosphate (R01056, EC 5.3.1.6). Catalysed by ribose 5-phosphate isomerase A: KPR0928_21500.
6) D-Ribose 5-phosphate + D-Xylulose 5-phosphate <=> Sedoheptulose 7-phosphate + D-Glyceraldehyde 3-phosphate. Sedoheptulose 7-phosphate + D-Glyceraldehyde 3-phosphate <=> D-Ribose 5-phosphate + D-Xylulose 5-phosphate (R01641, EC 2.2.1.1). Catalysed by transketolase: KPR0928_07065, KPR0928_07070, KPR0928_08205, KPR0928_08210, KPR0928_18905, KPR0928_21540.
7) Sedoheptulose 7-phosphate + D-Glyceraldehyde 3-phosphate <=> D-Erythrose 4-phosphate + D-Fructose 6-phosphate (R08575, EC 2.2.1.2). Catalysed by transaldolase: KPR0928_03665, KPR0928_18900.
8) D-Erythrose 4-phosphate + D-Xylulose 5-phosphate <=> D-Fructose 6-phosphate + D-Glyceraldehyde 3-phosphate. D-Fructose 6-phosphate + D-Glyceraldehyde 3-phosphate <=> D-Erythrose 4-phosphate + D-Xylulose 5-phosphate (R01067, EC 2.2.1.1). Catalysed by transketolase: KPR0928_07065, KPR0928_07070, KPR0928_08205, KPR0928_08210, KPR0928_18905, KPR0928_21540.
9) D-Fructose 6-phosphate <=> alpha-D-Glucose 6-phosphate. alpha-D-Glucose 6-phosphate <=> D-Fructose 6-phosphate (R13199, EC 5.3.1.9). Catalysed by glucose-6-phosphate isomerase: pgi (KPR0928_01350).
10) alpha-D-Glucose 6-phosphate <=> beta-D-Glucose 6-phosphate (R02739, EC 5.1.3.15, 5.3.1.9). Catalysed by glucose-6-phosphate 1-epimerase: KPR0928_10500; glucose-6-phosphate isomerase: pgi.

Valine/isoleucine biosynthesis, pyruvate => valine / 2-oxobutanoate => isoleucine (module M00019, complete in this genome):
1) Pyruvate <=> (S)-2-Acetolactate. (S)-2-Acetolactate + CO2 <=> 2 Pyruvate (R00226, EC 2.2.1.6). Catalysed by acetolactate synthase I/II/III large subunit: KPR0928_00615, KPR0928_04045, KPR0928_14990, KPR0928_20205, KPR0928_21555, KPR0928_25575; acetolactate synthase I/III small subunit: ilvH (KPR0928_04050), KPR0928_25570; acetolactate synthase II small subunit: ilvM (KPR0928_00620).
2) (S)-2-Acetolactate <=> 3-Hydroxy-3-methyl-2-oxobutanoic acid (R05071, EC 1.1.1.86). Catalysed by ketol-acid reductoisomerase: KPR0928_00645.
3) 3-Hydroxy-3-methyl-2-oxobutanoic acid => (R)-2,3-Dihydroxy-3-methylbutanoate. (R)-2,3-Dihydroxy-3-methylbutanoate + NADP+ <=> 3-Hydroxy-3-methyl-2-oxobutanoic acid + NADPH + H+ (R04440, EC 1.1.1.86). Catalysed by ketol-acid reductoisomerase: KPR0928_00645.
* Alternative to steps 2-3: (S)-2-Acetolactate => (R)-2,3-Dihydroxy-3-methylbutanoate. (R)-2,3-Dihydroxy-3-methylbutanoate + NADP+ <=> (S)-2-Acetolactate + NADPH + H+ (R04439, EC 1.1.1.86). Catalysed by ketol-acid reductoisomerase: KPR0928_00645.
4) (R)-2,3-Dihydroxy-3-methylbutanoate <=> 3-Methyl-2-oxobutanoic acid. (R)-2,3-Dihydroxy-3-methylbutanoate <=> 3-Methyl-2-oxobutanoic acid + H2O (R04441, EC 4.2.1.9). Catalysed by dihydroxy-acid dehydratase: KPR0928_00630.
5) 3-Methyl-2-oxobutanoic acid <=> L-Valine. L-Valine + 2-Oxoglutarate <=> 3-Methyl-2-oxobutanoic acid + L-Glutamate (R01214, EC 2.6.1.42). Catalysed by branched-chain amino acid aminotransferase: KPR0928_00625.
6) New starting compound: 2-Oxobutanoate <=> (S)-2-Aceto-2-hydroxybutanoate. Pyruvate + 2-Oxobutanoate <=> (S)-2-Aceto-2-hydroxybutanoate + CO2 (R08648, EC 2.2.1.6). Catalysed by acetolactate synthase I/II/III large subunit: KPR0928_00615, KPR0928_04045, KPR0928_14990, KPR0928_20205, KPR0928_21555, KPR0928_25575; acetolactate synthase I/III small subunit: ilvH, KPR0928_25570; acetolactate synthase II small subunit: ilvM.
7) (S)-2-Aceto-2-hydroxybutanoate <=> (R)-3-Hydroxy-3-methyl-2-oxopentanoate (R05069, EC 1.1.1.86). Catalysed by ketol-acid reductoisomerase: KPR0928_00645.
8) (R)-3-Hydroxy-3-methyl-2-oxopentanoate => (R)-2,3-Dihydroxy-3-methylpentanoate. (R)-2,3-Dihydroxy-3-methylpentanoate + NADP+ <=> (R)-3-Hydroxy-3-methyl-2-oxopentanoate + NADPH + H+ (R05068, EC 1.1.1.86). Catalysed by ketol-acid reductoisomerase: KPR0928_00645.
9) (R)-2,3-Dihydroxy-3-methylpentanoate <=> (S)-3-Methyl-2-oxopentanoic acid. (R)-2,3-Dihydroxy-3-methylpentanoate <=> (S)-3-Methyl-2-oxopentanoic acid + H2O (R05070, EC 4.2.1.9). Catalysed by dihydroxy-acid dehydratase: KPR0928_00630.
10) (S)-3-Methyl-2-oxopentanoic acid <=> L-Isoleucine. L-Isoleucine + 2-Oxoglutarate <=> (S)-3-Methyl-2-oxopentanoic acid + L-Glutamate (R02199, EC 2.6.1.42). Catalysed by branched-chain amino acid aminotransferase: KPR0928_00625.

Methionine salvage pathway (module M00034, complete in this genome):
1) L-Methionine <=> S-Adenosyl-L-methionine. Orthophosphate + Diphosphate + S-Adenosyl-L-methionine <=> ATP + L-Methionine + H2O (R00177, EC 2.5.1.6). Catalysed by S-adenosylmethionine synthetase: KPR0928_21645.
2) S-Adenosyl-L-methionine <=> S-Adenosylmethioninamine. S-Adenosyl-L-methionine + H+ <=> S-Adenosylmethioninamine + CO2 (R00178, EC 4.1.1.50). Catalysed by S-adenosylmethionine decarboxylase: KPR0928_04265.
3) S-Adenosylmethioninamine <=> 5'-Methylthioadenosine. S-Adenosylmethioninamine + Putrescine <=> 5'-Methylthioadenosine + Spermidine (R01920, EC 2.5.1.16). Catalysed by spermidine synthase: KPR0928_04270.
4) 5'-Methylthioadenosine <=> 5-Methylthio-D-ribose. 5'-Methylthioadenosine + H2O <=> Adenine + 5-Methylthio-D-ribose (R01401, EC 3.2.2.9). Catalysed by adenosylhomocysteine nucleosidase: KPR0928_04530.
5) 5-Methylthio-D-ribose <=> S-Methyl-5-thio-D-ribose 1-phosphate. ATP + 5-Methylthio-D-ribose <=> ADP + S-Methyl-5-thio-D-ribose 1-phosphate (R04143, EC 2.7.1.100). Catalysed by 5-methylthioribose kinase: KPR0928_07205.
* Alternative to steps 4-5: 5'-Methylthioadenosine <=> S-Methyl-5-thio-D-ribose 1-phosphate. 5'-Methylthioadenosine + Orthophosphate <=> Adenine + S-Methyl-5-thio-D-ribose 1-phosphate (R01402, EC 2.4.2.28). Catalysed by purine-nucleoside/S-methyl-5'-thioadenosine phosphorylase / adenosine deaminase: KPR0928_15265, KPR0928_19480.
6) S-Methyl-5-thio-D-ribose 1-phosphate <=> S-Methyl-5-thio-D-ribulose 1-phosphate (R04420, EC 5.3.1.23). Catalysed by methylthioribose-1-phosphate isomerase: KPR0928_07210.
7) S-Methyl-5-thio-D-ribulose 1-phosphate <=> 2,3-Diketo-5-methylthiopentyl-1-phosphate. S-Methyl-5-thio-D-ribulose 1-phosphate <=> 2,3-Diketo-5-methylthiopentyl-1-phosphate + H2O (R07392, EC 4.2.1.109). Catalysed by methylthioribulose-1-phosphate dehydratase: KPR0928_07250.
8) 2,3-Diketo-5-methylthiopentyl-1-phosphate <=> 2-Hydroxy-3-keto-5-methylthiopentenyl-1-phosphate. Reaction R07393. No gene is listed for this step.
9) 2-Hydroxy-3-keto-5-methylthiopentenyl-1-phosphate <=> 1,2-Dihydroxy-5-(methylthio)pent-1-en-3-one. Reaction R07394. No gene is listed for this step.
* Alternative to steps 8-9: 2,3-Diketo-5-methylthiopentyl-1-phosphate <=> 1,2-Dihydroxy-5-(methylthio)pent-1-en-3-one. 2,3-Diketo-5-methylthiopentyl-1-phosphate + H2O <=> 1,2-Dihydroxy-5-(methylthio)pent-1-en-3-one + Orthophosphate (R07395, EC 3.1.3.77). Catalysed by enolase-phosphatase E1: KPR0928_07300.
10) 1,2-Dihydroxy-5-(methylthio)pent-1-en-3-one <=> 4-Methylthio-2-oxobutanoic acid. 1,2-Dihydroxy-5-(methylthio)pent-1-en-3-one + Oxygen <=> 4-Methylthio-2-oxobutanoic acid + Formate (R07364, EC 1.13.11.54). Catalysed by 1,2-dihydroxy-3-keto-5-methylthiopentene dioxygenase: KPR0928_07295.
11) 4-Methylthio-2-oxobutanoic acid => L-Methionine. 4-Methylthio-2-oxobutanoic acid + L-Glutamate <=> L-Methionine + 2-Oxoglutarate (R07396, EC 2.6.1.57). Catalysed by aromatic-amino-acid transaminase: KPR0928_01495, KPR0928_11725. Alternatively: L-Glutamine + 4-Methylthio-2-oxobutanoic acid <=> 2-Oxoglutaramate + L-Methionine (R12507, EC 2.6.1.117). Catalysed by L-glutamine---4-(methylsulfanyl)-2-oxobutanoate aminotransferase: KPR0928_11705.

Heme biosynthesis, plants and bacteria, glutamate => heme (module M00121, complete in this genome):
1) L-Glutamate <=> L-Glutamyl-tRNA(Glu). tRNA(Glu) + L-Glutamate + ATP <=> L-Glutamyl-tRNA(Glu) + Diphosphate + AMP (R05578, EC 6.1.1.17). Catalysed by glutamyl-tRNA synthetase: gltX (KPR0928_18655).
2) L-Glutamyl-tRNA(Glu) <=> (S)-4-Amino-5-oxopentanoate. L-Glutamyl-tRNA(Glu) + NADPH + H+ <=> (S)-4-Amino-5-oxopentanoate + tRNA(Glu) + NADP+ (R04109, EC 1.2.1.70). Catalysed by glutamyl-tRNA reductase: hemA (KPR0928_15885).
3) (S)-4-Amino-5-oxopentanoate <=> 5-Aminolevulinate. 5-Aminolevulinate <=> (S)-4-Amino-5-oxopentanoate (R02272, EC 5.4.3.8). Catalysed by glutamate-1-semialdehyde 2,1-aminomutase: KPR0928_04505.
4) 5-Aminolevulinate <=> Porphobilinogen. 2 5-Aminolevulinate <=> Porphobilinogen + 2 H2O (R00036, EC 4.2.1.24). Catalysed by porphobilinogen synthase: KPR0928_05200.
5) Porphobilinogen <=> Hydroxymethylbilane. 4 Porphobilinogen + H2O <=> Hydroxymethylbilane + 4 Ammonia (R00084, EC 2.5.1.61). Catalysed by hydroxymethylbilane synthase: hemC (KPR0928_00810).
6) Hydroxymethylbilane <=> Uroporphyrinogen III. Hydroxymethylbilane <=> Uroporphyrinogen III + H2O (R03165, EC 4.2.1.75). Catalysed by uroporphyrinogen-III synthase: hemD (KPR0928_00805).
7) Uroporphyrinogen III <=> Coproporphyrinogen III. Uroporphyrinogen III <=> Coproporphyrinogen III + 4 CO2 (R03197, EC 4.1.1.37). Catalysed by uroporphyrinogen decarboxylase: hemE (KPR0928_01180).
8) Coproporphyrinogen III <=> Protoporphyrinogen IX. Coproporphyrinogen III + Oxygen <=> Protoporphyrinogen IX + 2 CO2 + 2 H2O (R03220, EC 1.3.3.3). Catalysed by coproporphyrinogen III oxidase: KPR0928_18805. Alternatively: Coproporphyrinogen III + 2 S-Adenosyl-L-methionine <=> Protoporphyrinogen IX + 2 CO2 + 2 L-Methionine + 2 5'-Deoxyadenosine (R06895, EC 1.3.98.3). Catalysed by oxygen-independent coproporphyrinogen III oxidase: KPR0928_00140.
9) Protoporphyrinogen IX <=> Protoporphyrin. Protoporphyrinogen IX + 3 Quinone <=> Protoporphyrin + 3 Hydroquinone (R09489, EC 1.3.5.3). Catalysed by menaquinone-dependent protoporphyrinogen oxidase: hemG (KPR0928_01010).
10) Protoporphyrin <=> Heme. Protoporphyrin + Fe2+ <=> Heme + 2 H+ (R00310, EC 4.98.1.1). Catalysed by protoporphyrin/coproporphyrin ferrochelatase: KPR0928_05925.

Histidine biosynthesis, PRPP => histidine (module M00026, complete in this genome):
1) 5-Phospho-alpha-D-ribose 1-diphosphate <=> 1-(5-Phospho-D-ribosyl)-ATP. 1-(5-Phospho-D-ribosyl)-ATP + Diphosphate <=> ATP + 5-Phospho-alpha-D-ribose 1-diphosphate (R01071, EC 2.4.2.17). Catalysed by ATP phosphoribosyltransferase: hisG (KPR0928_17300).
2) 1-(5-Phospho-D-ribosyl)-ATP <=> Phosphoribosyl-AMP. 1-(5-Phospho-D-ribosyl)-ATP + H2O <=> Phosphoribosyl-AMP + Diphosphate (R04035, EC 3.6.1.31). Catalysed by phosphoribosyl-AMP cyclohydrolase / phosphoribosyl-ATP pyrophosphohydrolase: KPR0928_17335.
3) Phosphoribosyl-AMP <=> 5-(5-Phospho-D-ribosylaminoformimino)-1-(5-phosphoribosyl)-imidazole-4-carboxamide. Phosphoribosyl-AMP + H2O <=> 5-(5-Phospho-D-ribosylaminoformimino)-1-(5-phosphoribosyl)-imidazole-4-carboxamide (R04037, EC 3.5.4.19). Catalysed by phosphoribosyl-AMP cyclohydrolase / phosphoribosyl-ATP pyrophosphohydrolase: KPR0928_17335.
4) 5-(5-Phospho-D-ribosylaminoformimino)-1-(5-phosphoribosyl)-imidazole-4-carboxamide <=> N-(5'-Phospho-D-1'-ribulosylformimino)-5-amino-1-(5''-phospho-D-ribosyl)-4-imidazolecarboxamide (R04640, EC 5.3.1.16). Catalysed by phosphoribosylformimino-5-aminoimidazole carboxamide ribotide isomerase: KPR0928_17325.
5) N-(5'-Phospho-D-1'-ribulosylformimino)-5-amino-1-(5''-phospho-D-ribosyl)-4-imidazolecarboxamide <=> D-erythro-1-(Imidazol-4-yl)glycerol 3-phosphate. N-(5'-Phospho-D-1'-ribulosylformimino)-5-amino-1-(5''-phospho-D-ribosyl)-4-imidazolecarboxamide + L-Glutamine <=> D-erythro-1-(Imidazol-4-yl)glycerol 3-phosphate + 1-(5'-Phosphoribosyl)-5-amino-4-imidazolecarboxamide + L-Glutamate (R04558, EC 4.3.2.10). Catalysed by imidazole glycerol-phosphate synthase subunit HisF: KPR0928_17330; imidazole glycerol-phosphate synthase subunit HisH: hisH (KPR0928_17320).
6) D-erythro-1-(Imidazol-4-yl)glycerol 3-phosphate <=> 3-(Imidazol-4-yl)-2-oxopropyl phosphate. D-erythro-1-(Imidazol-4-yl)glycerol 3-phosphate <=> 3-(Imidazol-4-yl)-2-oxopropyl phosphate + H2O (R03457, EC 4.2.1.19). Catalysed by imidazoleglycerol-phosphate dehydratase / histidinol-phosphatase: KPR0928_17315.
7) 3-(Imidazol-4-yl)-2-oxopropyl phosphate <=> L-Histidinol phosphate. L-Histidinol phosphate + 2-Oxoglutarate <=> 3-(Imidazol-4-yl)-2-oxopropyl phosphate + L-Glutamate (R03243, EC 2.6.1.9). Catalysed by histidinol-phosphate aminotransferase: KPR0928_17310.
8) L-Histidinol phosphate <=> L-Histidinol. L-Histidinol phosphate + H2O <=> L-Histidinol + Orthophosphate (R03013, EC 3.1.3.15). Catalysed by imidazoleglycerol-phosphate dehydratase / histidinol-phosphatase: KPR0928_17315.
9) L-Histidinol <=> L-Histidinal. L-Histidinol + NAD+ <=> L-Histidinal + NADH + H+ (R03012, EC 1.1.1.23). Catalysed by histidinol dehydrogenase: hisD (KPR0928_17305).
10) L-Histidinal <=> L-Histidine. L-Histidinal + H2O + NAD+ <=> L-Histidine + NADH + H+ (R01163, EC 1.1.1.23). Catalysed by histidinol dehydrogenase: hisD.

KDO2-lipid A biosynthesis, Raetz pathway, LpxL-LpxM type (module M00060, complete in this genome):
1) UDP-N-acetyl-alpha-D-glucosamine <=> UDP-3-O-(3-hydroxytetradecanoyl)-N-acetylglucosamine. (3R)-3-Hydroxytetradecanoyl-[acyl-carrier protein] + UDP-N-acetyl-alpha-D-glucosamine <=> Acyl-carrier protein + UDP-3-O-(3-hydroxytetradecanoyl)-N-acetylglucosamine (R04567, EC 2.3.1.129). Catalysed by UDP-N-acetylglucosamine acyltransferase: KPR0928_04630.
2) UDP-3-O-(3-hydroxytetradecanoyl)-N-acetylglucosamine <=> UDP-3-O-(3-hydroxytetradecanoyl)-D-glucosamine. UDP-3-O-(3-hydroxytetradecanoyl)-N-acetylglucosamine + H2O <=> UDP-3-O-(3-hydroxytetradecanoyl)-D-glucosamine + Acetate (R04587, EC 3.5.1.108). Catalysed by UDP-3-O-[3-hydroxymyristoyl] N-acetylglucosamine deacetylase: lpxC (KPR0928_04135).
3) UDP-3-O-(3-hydroxytetradecanoyl)-D-glucosamine <=> UDP-2,3-bis(3-hydroxytetradecanoyl)glucosamine. UDP-3-O-(3-hydroxytetradecanoyl)-D-glucosamine + (3R)-3-Hydroxytetradecanoyl-[acyl-carrier protein] <=> UDP-2,3-bis(3-hydroxytetradecanoyl)glucosamine + Acyl-carrier protein (R04550, EC 2.3.1.191). Catalysed by UDP-3-O-[3-hydroxymyristoyl] glucosamine N-acyltransferase: lpxD (KPR0928_04620).
4) UDP-2,3-bis(3-hydroxytetradecanoyl)glucosamine <=> Lipid X. UDP-2,3-bis(3-hydroxytetradecanoyl)glucosamine + H2O <=> UMP + Lipid X (R04549, EC 3.6.1.54). Catalysed by UDP-2,3-diacylglucosamine hydrolase: KPR0928_06045.
5) UDP-2,3-bis(3-hydroxytetradecanoyl)glucosamine + Lipid X <=> Lipid A disaccharide. UDP-2,3-bis(3-hydroxytetradecanoyl)glucosamine + Lipid X <=> UDP + Lipid A disaccharide (R04606, EC 2.4.1.182). Catalysed by lipid-A-disaccharide synthase: lpxB (KPR0928_04635).
6) Lipid A disaccharide <=> 2,3,2'3'-Tetrakis(3-hydroxytetradecanoyl)-D-glucosaminyl-1,6-beta-D-glucosamine 1,4'-bisphosphate. ATP + Lipid A disaccharide <=> ADP + 2,3,2'3'-Tetrakis(3-hydroxytetradecanoyl)-D-glucosaminyl-1,6-beta-D-glucosamine 1,4'-bisphosphate (R04657, EC 2.7.1.130). Catalysed by tetraacyldisaccharide 4'-kinase: lpxK (KPR0928_09035).
7) 2,3,2'3'-Tetrakis(3-hydroxytetradecanoyl)-D-glucosaminyl-1,6-beta-D-glucosamine 1,4'-bisphosphate <=> 3-Deoxy-D-manno-octulosonyl-lipid IV(A). 2,3,2'3'-Tetrakis(3-hydroxytetradecanoyl)-D-glucosaminyl-1,6-beta-D-glucosamine 1,4'-bisphosphate + CMP-3-deoxy-D-manno-octulosonate <=> 3-Deoxy-D-manno-octulosonyl-lipid IV(A) + CMP (R04658, EC 2.4.99.12). Catalysed by 3-deoxy-D-manno-octulosonic-acid transferase: KPR0928_25070.
8) 3-Deoxy-D-manno-octulosonyl-lipid IV(A) <=> KDO2-lipid IVA. 3-Deoxy-D-manno-octulosonyl-lipid IV(A) + CMP-3-deoxy-D-manno-octulosonate <=> KDO2-lipid IVA + CMP (R05074, EC 2.4.99.13). Catalysed by 3-deoxy-D-manno-octulosonic-acid transferase: KPR0928_25070.
9) KDO2-lipid IVA <=> Lauroyl-KDO2-lipid IV(A). Dodecanoyl-[acyl-carrier protein] + KDO2-lipid IVA <=> Lauroyl-KDO2-lipid IV(A) + Acyl-carrier protein (R05146, EC 2.3.1.241). Catalysed by Kdo2-lipid IVA lauroyltransferase/acyltransferase: KPR0928_06475, KPR0928_09900.
10) Lauroyl-KDO2-lipid IV(A) <=> KDO2-lipid A. Tetradecanoyl-[acp] + Lauroyl-KDO2-lipid IV(A) <=> KDO2-lipid A + Acyl-carrier protein (R05075, EC 2.3.1.243). Catalysed by lauroyl-Kdo2-lipid IVA myristoyltransferase: KPR0928_16595.

Glycolysis (Embden-Meyerhof pathway), glucose => pyruvate (module M00001, complete in this genome):
1) alpha-D-Glucose <=> alpha-D-Glucose 6-phosphate. ATP + alpha-D-Glucose <=> ADP + alpha-D-Glucose 6-phosphate (R01786, EC 2.7.1.2). Catalysed by glucokinase: glk (KPR0928_18595).
2) alpha-D-Glucose 6-phosphate <=> D-Fructose 6-phosphate. Reaction R13199 (pgi), as in step 9 of module M00004.
3) D-Fructose 6-phosphate <=> D-Fructose 1,6-bisphosphate. ATP + D-Fructose 6-phosphate <=> ADP + D-Fructose 1,6-bisphosphate (R00756, EC 2.7.1.11). Catalysed by 6-phosphofructokinase 1: KPR0928_00235, KPR0928_00390; 6-phosphofructokinase 2: KPR0928_15625.
4) D-Fructose 1,6-bisphosphate <=> Glycerone phosphate + D-Glyceraldehyde 3-phosphate (R01068, EC 4.1.2.13). Catalysed by fructose-bisphosphate aldolase, class II: KPR0928_00250, KPR0928_05370, KPR0928_21525; fructose-bisphosphate aldolase, class I: KPR0928_17655.
5) Glycerone phosphate <=> D-Glyceraldehyde 3-phosphate. D-Glyceraldehyde 3-phosphate <=> Glycerone phosphate (R01015, EC 5.3.1.1). Catalysed by triosephosphate isomerase (TIM): KPR0928_25225.
6) D-Glyceraldehyde 3-phosphate <=> 3-Phospho-D-glyceroyl phosphate. D-Glyceraldehyde 3-phosphate + Orthophosphate + NAD+ <=> 3-Phospho-D-glyceroyl phosphate + NADH + H+ (R01061, EC 1.2.1.12). Catalysed by glyceraldehyde 3-phosphate dehydrogenase (phosphorylating): KPR0928_10505, KPR0928_12040, KPR0928_13205.
7) 3-Phospho-D-glyceroyl phosphate <=> 3-Phospho-D-glycerate. ATP + 3-Phospho-D-glycerate <=> ADP + 3-Phospho-D-glyceroyl phosphate (R01512, EC 2.7.2.3). Catalysed by phosphoglycerate kinase: KPR0928_21530.
8) 3-Phospho-D-glycerate <=> 2-Phospho-D-glycerate. 2-Phospho-D-glycerate <=> 3-Phospho-D-glycerate (R01518, EC 5.4.2.11, 5.4.2.12). Catalysed by 2,3-bisphosphoglycerate-dependent phosphoglycerate mutase: gpmA (KPR0928_07890); 2,3-bisphosphoglycerate-independent phosphoglycerate mutase: KPR0928_24985; 2,3-bisphosphoglycerate-dependent phosphoglycerate mutase: KPR0928_03595.
9) 2-Phospho-D-glycerate <=> Phosphoenolpyruvate. 2-Phospho-D-glycerate <=> Phosphoenolpyruvate + H2O (R00658, EC 4.2.1.11). Catalysed by enolase 1/2/3: eno (KPR0928_20395).
10) Phosphoenolpyruvate <=> Pyruvate. ATP + Pyruvate <=> ADP + Phosphoenolpyruvate (R00200, EC 2.7.1.40). Catalysed by pyruvate kinase: KPR0928_15355, KPR0928_16590.

Lysine biosynthesis, succinyl-DAP pathway, aspartate => lysine (module M00016, complete in this genome):
1) L-Aspartate <=> 4-Phospho-L-aspartate. ATP + L-Aspartate <=> ADP + 4-Phospho-L-aspartate (R00480, EC 2.7.2.4). Catalysed by aspartate kinase: KPR0928_01345; bifunctional aspartokinase / homoserine dehydrogenase 1: thrA (KPR0928_03635); bifunctional aspartokinase / homoserine dehydrogenase 2: metL (KPR0928_00445).
2) 4-Phospho-L-aspartate <=> L-Aspartate 4-semialdehyde. L-Aspartate 4-semialdehyde + Orthophosphate + NADP+ <=> 4-Phospho-L-aspartate + NADPH + H+ (R02291, EC 1.2.1.11). Catalysed by aspartate-semialdehyde dehydrogenase: KPR0928_13550, KPR0928_24175.
3) L-Aspartate 4-semialdehyde <=> (2S,4S)-4-Hydroxy-2,3,4,5-tetrahydrodipicolinate. L-Aspartate 4-semialdehyde + Pyruvate <=> (2S,4S)-4-Hydroxy-2,3,4,5-tetrahydrodipicolinate + H2O (R10147, EC 4.3.3.7). Catalysed by 4-hydroxy-tetrahydrodipicolinate synthase: KPR0928_12755, KPR0928_16775, KPR0928_18970.
4) (2S,4S)-4-Hydroxy-2,3,4,5-tetrahydrodipicolinate <=> 2,3,4,5-Tetrahydrodipicolinate. 2,3,4,5-Tetrahydrodipicolinate + NAD+ + H2O <=> (2S,4S)-4-Hydroxy-2,3,4,5-tetrahydrodipicolinate + NADH + H+ (R04198, EC 1.17.1.8). Catalysed by 4-hydroxy-tetrahydrodipicolinate reductase: KPR0928_03820. Alternatively: 2,3,4,5-Tetrahydrodipicolinate + NADP+ + H2O <=> (2S,4S)-4-Hydroxy-2,3,4,5-tetrahydrodipicolinate + NADPH + H+ (R04199, EC 1.17.1.8). Catalysed by 4-hydroxy-tetrahydrodipicolinate reductase: KPR0928_03820.
5) 2,3,4,5-Tetrahydrodipicolinate <=> N-Succinyl-2-L-amino-6-oxoheptanedioate. Succinyl-CoA + 2,3,4,5-Tetrahydrodipicolinate + H2O <=> CoA + N-Succinyl-2-L-amino-6-oxoheptanedioate (R04365, EC 2.3.1.117). Catalysed by 2,3,4,5-tetrahydropyridine-2,6-dicarboxylate N-succinyltransferase: dapD (KPR0928_04555).
6) N-Succinyl-2-L-amino-6-oxoheptanedioate <=> N-Succinyl-LL-2,6-diaminoheptanedioate. N-Succinyl-LL-2,6-diaminoheptanedioate + 2-Oxoglutarate <=> N-Succinyl-2-L-amino-6-oxoheptanedioate + L-Glutamate (R04475, EC 2.6.1.17). Catalysed by acetylornithine/N-succinyldiaminopimelate aminotransferase: argD (KPR0928_23895).
7) N-Succinyl-LL-2,6-diaminoheptanedioate <=> LL-2,6-Diaminoheptanedioate. N-Succinyl-LL-2,6-diaminoheptanedioate + H2O <=> Succinate + LL-2,6-Diaminoheptanedioate (R02734, EC 3.5.1.18). Catalysed by succinyl-diaminopimelate desuccinylase: KPR0928_13335, KPR0928_18935.
8) LL-2,6-Diaminoheptanedioate <=> meso-2,6-Diaminoheptanedioate (R02735, EC 5.1.1.7). Catalysed by diaminopimelate epimerase: dapF (KPR0928_00830).
9) meso-2,6-Diaminoheptanedioate <=> L-Lysine. meso-2,6-Diaminoheptanedioate <=> L-Lysine + CO2 (R00451, EC 4.1.1.20). Catalysed by diaminopimelate decarboxylase: KPR0928_20995.

Methionine biosynthesis, aspartate => homoserine => methionine (module M00017, complete in this genome):
1) L-Aspartate <=> 4-Phospho-L-aspartate. Reaction R00480 (KPR0928_01345, thrA, metL), as in step 1 of module M00016.
2) 4-Phospho-L-aspartate <=> L-Aspartate 4-semialdehyde. Reaction R02291 (KPR0928_13550, KPR0928_24175), as in step 2 of module M00016.
3) L-Aspartate 4-semialdehyde <=> L-Homoserine. L-Homoserine + NAD+ <=> L-Aspartate 4-semialdehyde + NADH + H+ (R01773, EC 1.1.1.3). Catalysed by bifunctional aspartokinase / homoserine dehydrogenase 1: thrA; bifunctional aspartokinase / homoserine dehydrogenase 2: metL. Alternatively: L-Homoserine + NADP+ <=> L-Aspartate 4-semialdehyde + NADPH + H+ (R01775, EC 1.1.1.3). Catalysed by bifunctional aspartokinase / homoserine dehydrogenase 1: thrA; bifunctional aspartokinase / homoserine dehydrogenase 2: metL.
4) L-Homoserine <=> O-Succinyl-L-homoserine. Succinyl-CoA + L-Homoserine <=> CoA + O-Succinyl-L-homoserine (R01777, EC 2.3.1.46). Catalysed by homoserine O-succinyltransferase/O-acetyltransferase: KPR0928_01255.
5) O-Succinyl-L-homoserine <=> L-Cystathionine. O-Succinyl-L-homoserine + L-Cysteine <=> L-Cystathionine + Succinate (R03260, EC 2.5.1.48). Catalysed by cystathionine gamma-synthase: KPR0928_00440.
6) From the product of step 3: L-Homoserine <=> O-Phospho-L-homoserine. ATP + L-Homoserine <=> ADP + O-Phospho-L-homoserine (R01771, EC 2.7.1.39). Catalysed by homoserine kinase: KPR0928_03640.
7) O-Phospho-L-homoserine <=> L-Cystathionine. Reaction R13363. No gene is listed for this step.
8) L-Cystathionine <=> L-Homocysteine. L-Cystathionine + H2O <=> L-Homocysteine + Ammonia + Pyruvate (R01286, EC 4.4.1.13). Catalysed by cysteine-S-conjugate beta-lyase: KPR0928_22200; cysteine-S-conjugate beta-lyase: KPR0928_12085.
9) L-Homocysteine <=> L-Methionine. 5-Methyltetrahydrofolate + L-Homocysteine <=> Tetrahydrofolate + L-Methionine (R00946, EC 2.1.1.13). Catalysed by 5-methyltetrahydrofolate--homocysteine methyltransferase: metH (KPR0928_01280). Alternatively: 5-Methyltetrahydropteroyltri-L-glutamate + L-Homocysteine <=> Tetrahydropteroyltri-L-glutamate + L-Methionine (R04405, EC 2.1.1.14). Catalysed by 5-methyltetrahydropteroyltriglutamate--homocysteine methyltransferase: KPR0928_00915, KPR0928_15465.

Cobalamin biosynthesis, cobyrinate a,c-diamide => cobalamin (module M00122, complete in this genome):
1) Cob(II)yrinate a,c diamide <=> Adenosyl cobyrinate a,c diamide. 2 ATP + 2 Cob(II)yrinate a,c diamide + [Reduced NADPH---hemoprotein reductase] <=> 2 Triphosphate + 2 Adenosyl cobyrinate a,c diamide + [Oxidized NADPH---hemoprotein reductase] (R12184, EC 2.5.1.17). Catalysed by cob(I)alamin adenosyltransferase: KPR0928_22545; cob(I)alamin adenosyltransferase: KPR0928_10915.
2) Adenosyl cobyrinate a,c diamide <=> Adenosyl cobyrinate hexaamide. Adenosyl cobyrinate a,c diamide + 4 L-Glutamine + 4 ATP + 4 H2O <=> Adenosyl cobyrinate hexaamide + 4 L-Glutamate + 4 Orthophosphate + 4 ADP (R05225, EC 6.3.5.10). Catalysed by adenosylcobyric acid synthase: KPR0928_20640.
3) Adenosyl cobyrinate hexaamide <=> Adenosyl cobinamide. ATP + Adenosyl cobyrinate hexaamide + (R)-1-Aminopropan-2-ol <=> ADP + Orthophosphate + Adenosyl cobinamide (R07302, EC 6.3.1.10). Catalysed by adenosylcobinamide-phosphate synthase: KPR0928_20715.
4) Adenosyl cobinamide <=> Adenosyl cobinamide phosphate. Adenosyl cobinamide + ATP <=> Adenosyl cobinamide phosphate + ADP (R05221, EC 2.7.1.156). Catalysed by adenosylcobinamide kinase / adenosylcobinamide-phosphate guanylyltransferase: cobU (KPR0928_20635). Alternatively: Adenosyl cobinamide + GTP <=> Adenosyl cobinamide phosphate + GDP (R06558, EC 2.7.1.156). Catalysed by adenosylcobinamide kinase / adenosylcobinamide-phosphate guanylyltransferase: cobU.
* Alternative to steps 3-4: Adenosyl cobyrinate hexaamide <=> Adenosyl cobinamide phosphate. Adenosyl cobyrinate hexaamide + D-1-Aminopropan-2-ol O-phosphate + ATP <=> Adenosyl cobinamide phosphate + ADP + Orthophosphate (R06529, EC 6.3.1.10). Catalysed by adenosylcobinamide-phosphate synthase: KPR0928_20715.
5) Adenosyl cobinamide phosphate <=> Adenosine-GDP-cobinamide. Adenosyl cobinamide phosphate + GTP <=> Adenosine-GDP-cobinamide + Diphosphate (R05222, EC 2.7.7.62). Catalysed by adenosylcobinamide kinase / adenosylcobinamide-phosphate guanylyltransferase: cobU.
6) New starting compound: Dimethylbenzimidazole <=> N1-(5-Phospho-alpha-D-ribosyl)-5,6-dimethylbenzimidazole. Nicotinate D-ribonucleotide + Dimethylbenzimidazole <=> Nicotinate + N1-(5-Phospho-alpha-D-ribosyl)-5,6-dimethylbenzimidazole + H+ (R04148, EC 2.4.2.21). Catalysed by nicotinate-nucleotide--dimethylbenzimidazole phosphoribosyltransferase: cobT (KPR0928_17225), cobT (KPR0928_20630).
7) N1-(5-Phospho-alpha-D-ribosyl)-5,6-dimethylbenzimidazole <=> alpha-Ribazole. N1-(5-Phospho-alpha-D-ribosyl)-5,6-dimethylbenzimidazole + H2O <=> alpha-Ribazole + Orthophosphate (R04594, EC 3.1.3.73). Catalysed by alpha-ribazole phosphatase: KPR0928_07435.
8) Adenosine-GDP-cobinamide + alpha-Ribazole <=> Cobamide coenzyme. Cobamide coenzyme + GMP <=> Adenosine-GDP-cobinamide + alpha-Ribazole (R05223, EC 2.7.8.26). Catalysed by adenosylcobinamide-GDP ribazoletransferase: cobS (KPR0928_17230).

Pimeloyl-ACP biosynthesis, BioC-BioH pathway, malonyl-ACP => pimeloyl-ACP (module M00572, complete in this genome):
1) Malonyl-[acyl-carrier protein] <=> Malonyl-[acp] methyl ester. S-Adenosyl-L-methionine + Malonyl-[acyl-carrier protein] <=> S-Adenosyl-L-homocysteine + Malonyl-[acp] methyl ester (R09543, EC 2.1.1.197). Catalysed by malonyl-CoA O-methyltransferase: KPR0928_08065.
